# Phenylethylamine Metabolism (SMP0469554)

Organism: Bartonella quintana str. Toulouse
Category: Metabolite Pathway / Metabolic
Propagated by homology from SMP0002041

## Description
The process of phenylethylamine metabolism starts with 2-phenylethylamine interacting with an oxygen molecule and a water molecule in the periplasmic space through a phenylethylamine oxidase. This reaction results in the release of a hydrogen peroxide, ammonium and phenylacetaldehyde. Phenylacetaldehyde is introduced into the cytosol and degraded into phenylacetate by reaction with a phenylacetaldehyde dehydrogenase. This reaction involves phenylacetaldehyde interacting with NAD, and a water molecule and then resulting in the release of NADH, and 2 hydrogen ion. Phenylacetate is then degraded. The first step involves phenylacetate interacting with an coenzyme A and an ATP driven phenylacetate-CoA ligase resulting in the release of a AMP, a diphosphate and a phenylacetyl-CoA. This resulting compound the interacts with a hydrogen ion, NADPH, and oxygen molecule through a ring 1,2-phenylacetyl-CoA epoxidase protein complex resulting in the release of a water molecule, an NADP and a 2-(1,2-epoxy-1,2-dihydrophenyl)acetyl-CoA. This compound is then metabolized by a ring 1,2 epoxyphenylacetyl-CoA isomerase resulting in a 2-oxepin-2(3H)-ylideneacetyl-CoA. This compound is then hydrolated through a oxepin-CoA hydrolase resulting in a 3-oxo-5,6-didehydrosuberyl-CoA semialdehyde. This commpound then interacts with a water molecule and NADP driven 3-oxo-5,6-dehydrosuberyl-CoA semialadehyde dehydrogenase resulting in 2 hydrogen ions, a NADPH and a 3-oxo-5,6-didehydrosuberyl-CoA. The resulting compound interacts with a coenzyme A and a 3-oxo-5,6 dehydrosuberyl-CoA thiolase resulting in an acetyl-CoA and a 2,3-didehydroadipyl-CoA. This resulting compound is the hydrated by a 2,3-dehydroadipyl-CoA hydratas resulting in a 3-hydroxyadipyl-CoA whuch is dehydrogenated through an NAD driven 3-hydroxyadipyl-CoA dehydrogenase resulting in a NADH, a hydrogen ion and a 3-oxoadipyl-CoA. The latter compound then interacts with conezyme A through a beta-ketoadipyl-CoA thiolase resulting in an acetyl-CoA and a succinyl-CoA. The succinyl-CoA is then integrated into the TCA cycle.